AGORA2 Clostridioides difficile 630: Squalene and cholesterol synthesis
Organism: Clostridioides difficile 630
4 reactions and 6 genes.

1. Diphosphomevalonate Decarboxylase, Cytosol (DPMVDc)
   (R)-5-Diphosphomevalonate + ATP => ADP + Carbon dioxide + Isopentenyl diphosphate + hydrogenphosphate  (cytosol)
   Genes: KNZ77_RS08545 [WP_011861317.1]
   MetaNetX MNXR68753

2. (2E,6E)-farnesyl-diphosphate diphosphate-lyase(alpha-farnesene-forming) (FDPDPL)
   Farnesyl diphosphate <=> alpha-Farnesene + Diphosphate  (cytosol)
   Genes: CDIF630_RS10220 or WP_011861346.1

3. Hydroxymethylglutaryl CoA synthase (HMGCOAS), EC 2.3.3.10
   Coenzyme A + proton + Hydroxymethylglutaryl-CoA <=> Acetoacetyl-CoA + Acetyl-CoA + Water  (cytosol)
   Genes: CDIF630_RS04835 or nifV [WP_003418528.1]
   MetaNetX MNXR100660

4. Mevalonate Kinase (ATP) Cytosol (MEVK1c)
   ATP + (R)-mevalonate => (R)-5-phosphonatomevalonate(3-) + ADP + proton  (cytosol)
   Genes: CDIF630_RS10060
   MetaNetX MNXR3507

Genes: KNZ77_RS08545, CDIF630_RS10220, WP_011861346.1, CDIF630_RS04835, nifV, CDIF630_RS10060